One subsystem of GCA_030296915.1 (dienerlab/2026_strain_course), a genome-scale metabolic model of an organism or community that the file does not name: 10 reactions and 2 genes.

- 7 Isopentenyldiphosphate + trans,trans,cis-Geranylgeranyl diphosphate -> 7 PPi + 7 H+ + Bactoprenyl diphosphate in the cytosol. (2E,6E)-farnesyl-diphosphate:isopentenyl-diphosphate cistransferase (adding 8 isopentenyl units) (EC 2.5.1.31), encoded by AP028031_1_1213.
- H2O + Bactoprenyl diphosphate -> Phosphate + 2 H+ + Undecaprenylphosphate in the cytosol. Undecaprenyl-diphosphate phosphohydrolase (EC 3.6.1.27), encoded by AP028031_1_984.
- 8 Isopentenyldiphosphate + Farnesyldiphosphate -> 8 PPi + 8 H+ + Bactoprenyl diphosphate in the cytosol. Undecaprenyl diphosphate synthase (EC 2.5.1.31), encoded by AP028031_1_1213.
- H+ + Isopentenyldiphosphate + trans,trans,cis-Geranylgeranyl diphosphate -> PPi + ditrans,dicis-Pentaprenyl diphosphate in the cytosol. trans,trans,cis-geranylgeranyl-diphosphate:isopentenyl-diphosphate (EC 2.5.1.31), encoded by AP028031_1_1213.
- Isopentenyldiphosphate + ditrans,dicis-Pentaprenyl diphosphate -> PPi + H+ + ditrans,tricis-Hexaprenyl diphosphate in the cytosol. ditrans,dicis-pentaprenyl-diphosphate:isopentenyl-diphosphate (EC 2.5.1.31), encoded by AP028031_1_1213.
- Isopentenyldiphosphate + ditrans,tricis-Hexaprenyl diphosphate -> PPi + H+ + ditrans,tetracis-Heptaprenyl diphosphate in the cytosol. ditrans,tricis-hexaprenyl-diphosphate:isopentenyl-diphosphate (EC 2.5.1.31), encoded by AP028031_1_1213.
- Isopentenyldiphosphate + ditrans,tetracis-Heptaprenyl diphosphate -> PPi + H+ + ditrans,pentacis-Octaprenyl diphosphate in the cytosol. ditrans,tetracis-heptaprenyl-diphosphate:isopentenyl-diphosphate (EC 2.5.1.31), encoded by AP028031_1_1213.
- Isopentenyldiphosphate + ditrans,pentacis-Octaprenyl diphosphate -> PPi + H+ + ditrans,hexacis-Nonaprenyl diphosphate in the cytosol. ditrans,pentacis-octaprenyl-diphosphate:isopentenyl-diphosphate (EC 2.5.1.31), encoded by AP028031_1_1213.
- Isopentenyldiphosphate + ditrans,hexacis-Nonaprenyl diphosphate -> PPi + 3 H+ + all trans Decaprenyl diphosphate in the cytosol. ditrans,hexacis-nonaprenyl-diphosphate:isopentenyl-diphosphate (EC 2.5.1.31), encoded by AP028031_1_1213.
- Isopentenyldiphosphate + all trans Decaprenyl diphosphate -> PPi + H+ + Bactoprenyl diphosphate in the cytosol. Di-trans-poly-cis-decaprenylcistransferase (EC 2.5.1.31), encoded by AP028031_1_1213.

Subsystem: di-trans,poly-cis-undecaprenyl phosphate biosynthesis